One subsystem of AGORA2 Bacillus wiedmannii MM3, a genome-scale metabolic model of Bacillus wiedmannii MM3, version 2.01: 193 reactions and 256 genes (part 2 of 2).

- ATP [cytosol] + Glycyl-L-glutamate [extracellular space] + H2O [cytosol] => ADP [cytosol] + Glycyl-L-glutamate [cytosol] + H+ [cytosol] + phosphate [cytosol]. Glycyl-L-glutamate transport via ABC system, encoded by (BCERE0006_RS04220 or BCERE0006_RS00960 or BCERE0006_RS05270 or BCERE0006_RS01105 or BCERE0006_RS21415) or (BCERE0006_RS03225 or BCERE0006_RS10440 or BCERE0006_RS05280 or BCERE0006_RS10940 or BCERE0006_RS01115 or BCERE0006_RS00970 or BCERE0006_RS21400 or BCERE0006_RS03705 or BCERE0006_RS04210) or (BCERE0006_RS21410 or BCERE0006_RS01110 or BCERE0006_RS04215 or BCERE0006_RS00965 or BCERE0006_RS05275 or BCERE0006_RS03210) or (BCERE0006_RS03885 or BCERE0006_RS13250 or BCERE0006_RS16530 or BCERE0006_RS01125 or BCERE0006_RS01130 or BCERE0006_RS08305 or BCERE0006_RS03230 or BCERE0006_RS05290 or BCERE0006_RS21395 or BCERE0006_RS09410 or BCERE0006_RS16535 or BCERE0006_RS17305 or BCERE0006_RS00930 or BCERE0006_RS00955 or BCERE0006_RS04200 or BCERE0006_RS13070 or BCERE0006_RS08500 or BCERE0006_RS00925).
- Glycylleucine [extracellular space] + H+ [extracellular space] => Glycylleucine [cytosol] + H+ [cytosol]. Transport of Glycylleucine by the Apical Pept1 Amino Acid Transporters, encoded by (BCERE0006_RS05270 or BCERE0006_RS00960 or BCERE0006_RS01105 or BCERE0006_RS04220 or BCERE0006_RS21415) or (BCERE0006_RS04210 or BCERE0006_RS03705 or BCERE0006_RS21400 or BCERE0006_RS00970 or BCERE0006_RS01115 or BCERE0006_RS10940 or BCERE0006_RS05280 or BCERE0006_RS10440 or BCERE0006_RS03225) or (BCERE0006_RS05275 or BCERE0006_RS00965 or BCERE0006_RS03210 or BCERE0006_RS01110 or BCERE0006_RS04215 or BCERE0006_RS21410) or (BCERE0006_RS08305 or BCERE0006_RS03230 or BCERE0006_RS16530 or BCERE0006_RS13250 or BCERE0006_RS03885 or BCERE0006_RS01125 or BCERE0006_RS01130 or BCERE0006_RS04200 or BCERE0006_RS13070 or BCERE0006_RS08500 or BCERE0006_RS00925 or BCERE0006_RS05290 or BCERE0006_RS21395 or BCERE0006_RS09410 or BCERE0006_RS16535 or BCERE0006_RS17305 or BCERE0006_RS00930 or BCERE0006_RS00955).
- ATP [cytosol] + Glycyl-L-methionine [extracellular space] + H2O [cytosol] => ADP [cytosol] + Glycyl-L-methionine [cytosol] + H+ [cytosol] + phosphate [cytosol]. Glycyl-L-methionine transport via ABC system, encoded by (BCERE0006_RS21415 or BCERE0006_RS01105 or BCERE0006_RS05270 or BCERE0006_RS00960 or BCERE0006_RS04220) or (BCERE0006_RS01115 or BCERE0006_RS10940 or BCERE0006_RS03225 or BCERE0006_RS05280 or BCERE0006_RS10440 or BCERE0006_RS04210 or BCERE0006_RS21400 or BCERE0006_RS03705 or BCERE0006_RS00970) or (BCERE0006_RS03210 or BCERE0006_RS05275 or BCERE0006_RS00965 or BCERE0006_RS21410 or BCERE0006_RS04215 or BCERE0006_RS01110) or (BCERE0006_RS08305 or BCERE0006_RS03230 or BCERE0006_RS01130 or BCERE0006_RS01125 or BCERE0006_RS13250 or BCERE0006_RS03885 or BCERE0006_RS16530 or BCERE0006_RS00925 or BCERE0006_RS08500 or BCERE0006_RS04200 or BCERE0006_RS13070 or BCERE0006_RS00955 or BCERE0006_RS17305 or BCERE0006_RS00930 or BCERE0006_RS16535 or BCERE0006_RS21395 or BCERE0006_RS09410 or BCERE0006_RS05290).
- ATP [cytosol] + Glycylphenylalanine [extracellular space] + H2O [cytosol] => ADP [cytosol] + Glycylphenylalanine [cytosol] + H+ [cytosol] + phosphate [cytosol]. Glycyl-L-phenylalanine transport via ABC system, encoded by (BCERE0006_RS04220 or BCERE0006_RS05270 or BCERE0006_RS00960 or BCERE0006_RS01105 or BCERE0006_RS21415) or (BCERE0006_RS01115 or BCERE0006_RS03225 or BCERE0006_RS10440 or BCERE0006_RS05280 or BCERE0006_RS10940 or BCERE0006_RS04210 or BCERE0006_RS00970 or BCERE0006_RS21400 or BCERE0006_RS03705) or (BCERE0006_RS21410 or BCERE0006_RS04215 or BCERE0006_RS01110 or BCERE0006_RS00965 or BCERE0006_RS05275 or BCERE0006_RS03210) or (BCERE0006_RS05290 or BCERE0006_RS09410 or BCERE0006_RS21395 or BCERE0006_RS16535 or BCERE0006_RS17305 or BCERE0006_RS00930 or BCERE0006_RS00955 or BCERE0006_RS13070 or BCERE0006_RS04200 or BCERE0006_RS08500 or BCERE0006_RS00925 or BCERE0006_RS03885 or BCERE0006_RS13250 or BCERE0006_RS16530 or BCERE0006_RS01125 or BCERE0006_RS01130 or BCERE0006_RS03230 or BCERE0006_RS08305).
- ATP [cytosol] + Glycylproline [extracellular space] + H2O [cytosol] => ADP [cytosol] + Glycylproline [cytosol] + H+ [cytosol] + phosphate [cytosol]. Glycyl-L-proline transport via ABC system, encoded by (BCERE0006_RS00960 or BCERE0006_RS05270 or BCERE0006_RS01105 or BCERE0006_RS04220 or BCERE0006_RS21415) or (BCERE0006_RS01115 or BCERE0006_RS10940 or BCERE0006_RS05280 or BCERE0006_RS10440 or BCERE0006_RS03225 or BCERE0006_RS04210 or BCERE0006_RS03705 or BCERE0006_RS21400 or BCERE0006_RS00970) or (BCERE0006_RS00965 or BCERE0006_RS05275 or BCERE0006_RS03210 or BCERE0006_RS21410 or BCERE0006_RS01110 or BCERE0006_RS04215) or (BCERE0006_RS00925 or BCERE0006_RS08500 or BCERE0006_RS13070 or BCERE0006_RS04200 or BCERE0006_RS00955 or BCERE0006_RS17305 or BCERE0006_RS16535 or BCERE0006_RS00930 or BCERE0006_RS21395 or BCERE0006_RS09410 or BCERE0006_RS05290 or BCERE0006_RS08305 or BCERE0006_RS03230 or BCERE0006_RS01130 or BCERE0006_RS01125 or BCERE0006_RS13250 or BCERE0006_RS16530 or BCERE0006_RS03885).
- ATP [cytosol] + Glycyl-L-tyrosine [extracellular space] + H2O [cytosol] => ADP [cytosol] + Glycyl-L-tyrosine [cytosol] + H+ [cytosol] + phosphate [cytosol]. Glycyl-L-tyrosine transport via ABC system, encoded by (BCERE0006_RS21415 or BCERE0006_RS05270 or BCERE0006_RS01105 or BCERE0006_RS00960 or BCERE0006_RS04220) or (BCERE0006_RS03225 or BCERE0006_RS10440 or BCERE0006_RS05280 or BCERE0006_RS10940 or BCERE0006_RS01115 or BCERE0006_RS00970 or BCERE0006_RS21400 or BCERE0006_RS03705 or BCERE0006_RS04210) or (BCERE0006_RS00965 or BCERE0006_RS05275 or BCERE0006_RS03210 or BCERE0006_RS21410 or BCERE0006_RS01110 or BCERE0006_RS04215) or (BCERE0006_RS13070 or BCERE0006_RS04200 or BCERE0006_RS08500 or BCERE0006_RS00925 or BCERE0006_RS05290 or BCERE0006_RS21395 or BCERE0006_RS09410 or BCERE0006_RS16535 or BCERE0006_RS17305 or BCERE0006_RS00930 or BCERE0006_RS00955 or BCERE0006_RS08305 or BCERE0006_RS03230 or BCERE0006_RS13250 or BCERE0006_RS03885 or BCERE0006_RS16530 or BCERE0006_RS01125 or BCERE0006_RS01130).
- H2O [extracellular space] <=> H2O [cytosol]. H2O Transport via Diffusion, no gene assigned.
- Hydrogen sulfide [extracellular space] <=> Hydrogen sulfide [cytosol]. h2s transport (diffusion), no gene assigned.
- ATP [cytosol] + H2O [cytosol] + Protoheme [extracellular space] => ADP [cytosol] + H+ [cytosol] + Protoheme [cytosol] + phosphate [cytosol]. Heme transport via ABC system (EC 3.6.3.41), no gene assigned.
- ATP [cytosol] + H2O [cytosol] + hexanesulfonate [extracellular space] => ADP [cytosol] + H+ [cytosol] + hexanesulfonate [cytosol] + phosphate [cytosol]. hexanesulfonate transport via ABC system, encoded by BCERE0006_RS13420 and BCERE0006_RS13425 and BCERE0006_RS13415.
- ATP [cytosol] + H2O [cytosol] + Hg2+ [cytosol] => ADP [cytosol] + H+ [cytosol] + Hg2+ [extracellular space] + phosphate [cytosol]. Mercury (Hg+2) ABC transporter, encoded by BCERE0006_RS17405 or BCERE0006_RS01995.
- H+ [extracellular space] + L-histidine [extracellular space] <=> H+ [cytosol] + L-histidine [cytosol]. L-histidine reversible transport via proton symport, no gene assigned.
- 4-hydroxyphenylacetate [extracellular space] + H+ [extracellular space] <=> 4-hydroxyphenylacetate [cytosol] + H+ [cytosol]. hydroxyphenylacetate transport in via proton symporter, no gene assigned.
- Hypoxanthine [extracellular space] <=> Hypoxanthine [cytosol]. Hypoxanthine Transport, encoded by BCERE0006_RS03040 or BCERE0006_RS03470.
- ATP [cytosol] + H2O [cytosol] + L-isoleucine [extracellular space] => ADP [cytosol] + H+ [cytosol] + L-isoleucine [cytosol] + phosphate [cytosol]. L-isoleucine transport via ABC system, encoded by 526971.3.2502_26.peg or 526971.3.2503_23.peg or 526971.3.2504_24.peg or 526971.3.2505_25.peg or 526971.3.2506_22.peg.
- H+ [extracellular space] + L-isoleucine [extracellular space] <=> H+ [cytosol] + L-isoleucine [cytosol]. L-isoleucine reversible transport via proton symport, encoded by BCERE0006_RS09700 or BCERE0006_RS03060 or BCERE0006_RS22295 or BCERE0006_RS03710 or BCERE0006_RS08765 or BCERE0006_RS05475.
- L-isoleucine [extracellular space] + Sodium [extracellular space] => L-isoleucine [cytosol] + Sodium [cytosol]. Transport of L-Isoleucine  via Sodium Symport, encoded by 526971.3.1201_28.peg or 526971.3.1202_27.peg or 526971.3.1375_27.peg or 526971.3.1750_27.peg or 526971.3.2433_27.peg or 526971.3.2699_27.peg or 526971.3.5420_27.peg.
- H+ + Indolepyruvate <=> CO2 + indol-3-ylacetaldehyde in the cytosol. Indole-3-pyruvate decarboxylase (EC 4.1.1.43, 4.1.1.74), encoded by BCERE0006_RS11325.
- ATP [cytosol] + H2O [cytosol] + Isethionic acid [extracellular space] => ADP [cytosol] + H+ [cytosol] + Isethionic acid [cytosol] + phosphate [cytosol]. isethionate transport via ABC system, encoded by BCERE0006_RS13425 and BCERE0006_RS13420 and BCERE0006_RS13415.
- Isoniazid [extracellular space] <=> Isoniazid [cytosol]. Isoniazid permease, no gene assigned.
- L-cysteate(1-) [extracellular space] + ATP [cytosol] + H2O [cytosol] => L-cysteate(1-) [cytosol] + ADP [cytosol] + H+ [cytosol] + phosphate [cytosol]. L-cysteate transport via ABC system, encoded by BCERE0006_RS13425 and BCERE0006_RS13420 and BCERE0006_RS13415.
- ATP [cytosol] + H2O [cytosol] + L-leucine [extracellular space] => ADP [cytosol] + H+ [cytosol] + L-leucine [cytosol] + phosphate [cytosol]. L-leucine transport via ABC system, encoded by 526971.3.2502_26.peg or 526971.3.2503_23.peg or 526971.3.2504_24.peg or 526971.3.2505_25.peg or 526971.3.2506_22.peg.
- H+ [extracellular space] + L-leucine [extracellular space] <=> H+ [cytosol] + L-leucine [cytosol]. L-leucine reversible transport via proton symport, encoded by BCERE0006_RS22295 or BCERE0006_RS03710 or BCERE0006_RS08765 or BCERE0006_RS05475 or BCERE0006_RS09700 or BCERE0006_RS03060.
- L-leucine [extracellular space] + Sodium [extracellular space] => L-leucine [cytosol] + Sodium [cytosol]. Transport of L-Leucine via Sodium Symport, encoded by 526971.3.1201_28.peg or 526971.3.1202_27.peg or 526971.3.1375_27.peg or 526971.3.1750_27.peg or 526971.3.2433_27.peg or 526971.3.2699_27.peg or 526971.3.5420_27.peg.
- H+ [extracellular space] + L-lysine [cytosol] => H+ [cytosol] + L-lysine [extracellular space]. L-lysine transport out via proton antiport (cytoplasm to extracellular), encoded by BCERE0006_RS15295 or BCERE0006_RS09275 or BCERE0006_RS07365 or BCERE0006_RS08790 or BCERE0006_RS26650.
- H+ [extracellular space] + L-lactate [extracellular space] <=> H+ [cytosol] + L-lactate [cytosol]. L-Lactate Reversible Transport via Proton Symport, encoded by WP_000109127.1 or BCERE0006_RS02640 or BCERE0006_RS24550 or WP_001099351.1 or BCERE0006_RS06420.
- ATP [cytosol] + H2O [cytosol] + Maltohexaose [extracellular space] => ADP [cytosol] + H+ [cytosol] + Maltohexaose [cytosol] + phosphate [cytosol]. maltohexaose transport via ABC system, encoded by BCERE0006_RS18860 or BCERE0006_RS18855 or BCERE0006_RS18880 or BCERE0006_RS18865.
- ATP [cytosol] + H2O [cytosol] + maltotriose [extracellular space] => ADP [cytosol] + H+ [cytosol] + maltotriose [cytosol] + phosphate [cytosol]. Maltotriose transport via ABC system (EC 3.6.3), encoded by BCERE0006_RS18855 and BCERE0006_RS18860 and BCERE0006_RS18880 and BCERE0006_RS18865.
- ATP [cytosol] + H2O [cytosol] + Maltose [extracellular space] => ADP [cytosol] + H+ [cytosol] + Maltose [cytosol] + phosphate [cytosol]. maltose transport via ABC system (EC 3.6.3.19), encoded by BCERE0006_RS18880 or BCERE0006_RS09210 or (BCERE0006_RS18860 and BCERE0006_RS18855 and BCERE0006_RS18865).
- Maltose [extracellular space] + Phosphoenolpyruvate [cytosol] => Maltose 6-phosphate [cytosol] + Pyruvate [cytosol]. maltose transport via PEP:Pyr PTS, encoded by unknown gene and BCERE0006_RS01610 and BCERE0006_RS01610 and BCERE0006_RS19045.
- 2 H+ [extracellular space] + L-malate [extracellular space] => 2 H+ [cytosol] + L-malate [cytosol]. Malate transport via proton symport (2 H), encoded by BCERE0006_RS17300.
- D-Mannose [extracellular space] + Phosphoenolpyruvate [cytosol] => D-Mannose 6-phosphate [cytosol] + Pyruvate [cytosol]. D-mannose transport via PEP:Pyr PTS, encoded by BCERE0006_RS19045 and unknown genes.
- methanol [extracellular space] <=> methanol [cytosol]. Methanol Diffusion, no gene assigned.
- ATP [cytosol] + H2O [cytosol] + L-methionyl-L-alanine [extracellular space] => ADP [cytosol] + H+ [cytosol] + L-methionyl-L-alanine [cytosol] + phosphate [cytosol]. L-methionyl-L-alanine transport via ABC system, encoded by (BCERE0006_RS21415 or BCERE0006_RS00960 or BCERE0006_RS05270 or BCERE0006_RS01105 or BCERE0006_RS04220) or (BCERE0006_RS10940 or BCERE0006_RS05280 or BCERE0006_RS10440 or BCERE0006_RS03225 or BCERE0006_RS01115 or BCERE0006_RS03705 or BCERE0006_RS21400 or BCERE0006_RS00970 or BCERE0006_RS04210) or (BCERE0006_RS03210 or BCERE0006_RS05275 or BCERE0006_RS00965 or BCERE0006_RS01110 or BCERE0006_RS04215 or BCERE0006_RS21410) or (BCERE0006_RS03885 or BCERE0006_RS13250 or BCERE0006_RS16530 or BCERE0006_RS01125 or BCERE0006_RS01130 or BCERE0006_RS03230 or BCERE0006_RS08305 or BCERE0006_RS05290 or BCERE0006_RS09410 or BCERE0006_RS21395 or BCERE0006_RS17305 or BCERE0006_RS16535 or BCERE0006_RS00930 or BCERE0006_RS00955 or BCERE0006_RS04200 or BCERE0006_RS13070 or BCERE0006_RS08500 or BCERE0006_RS00925).
- ATP [cytosol] + H2O [cytosol] + D-Methionine [extracellular space] => ADP [cytosol] + H+ [cytosol] + D-Methionine [cytosol] + phosphate [cytosol]. D-methionine transport via ABC system, encoded by unknown gene and (BCERE0006_RS00775 or BCERE0006_RS01450 or BCERE0006_RS23580) and (BCERE0006_RS23585 or BCERE0006_RS00765 or BCERE0006_RS23590 or WP_000721583.1 or BCERE0006_RS01455 or WP_000735094.1 or WP_000722407.1).
- ATP [cytosol] + H2O [cytosol] + L-Methionine Sulfoxide [extracellular space] => ADP [cytosol] + H+ [cytosol] + L-Methionine Sulfoxide [cytosol] + phosphate [cytosol]. L-methionine S-oxide transport via ABC system, encoded by (BCERE0006_RS01455 or WP_000722407.1 or WP_000735094.1 or BCERE0006_RS23590 or WP_000721583.1 or BCERE0006_RS00765 or BCERE0006_RS23585) and unknown gene and (BCERE0006_RS01450 or BCERE0006_RS00775 or BCERE0006_RS23580).
- ATP [cytosol] + H2O [cytosol] + L-methionine-R-sulfoxide [extracellular space] => ADP [cytosol] + H+ [cytosol] + L-methionine-R-sulfoxide [cytosol] + phosphate [cytosol]. L-methionine R-oxide transport via ABC system, encoded by (BCERE0006_RS01450 or BCERE0006_RS00775 or BCERE0006_RS23580) and unknown gene and (BCERE0006_RS23585 or BCERE0006_RS00765 or WP_000721583.1 or BCERE0006_RS23590 or BCERE0006_RS01455 or WP_000735094.1 or WP_000722407.1).
- ATP [cytosol] + H2O [cytosol] + L-methionine [extracellular space] => ADP [cytosol] + H+ [cytosol] + L-methionine [cytosol] + phosphate [cytosol]. L-methionine transport via ABC system, encoded by 526971.3.1270_23.peg or 526971.3.3178_25.peg or 526971.3.3179_23.peg or 526971.3.3180_24.peg or 526971.3.3408_28.peg or 526971.3.3409_27.peg or 526971.3.3410_26.peg or 526971.3.556_23.peg or 526971.3.557_24.peg or 526971.3.558_25.peg or 526971.3.5691_23.peg or 526971.3.5692_24.peg or 526971.3.5693_25.peg or 526971.3.5694_25.peg.
- H+ [extracellular space] + L-methionine [extracellular space] <=> H+ [cytosol] + L-methionine [cytosol]. L-methionine reversible transport via proton symport, encoded by 526971.3.1757.peg.
- Menaquinone 8 [cytosol] <=> Menaquinone 8 [extracellular space]. Menaquinone Secretion/ Uptake (Menaquinone 8), no gene assigned.
- D-Mannitol [extracellular space] + Phosphoenolpyruvate [cytosol] => D-Mannitol 1-phosphate [cytosol] + Pyruvate [cytosol]. mannitol transport via PEP:Pyr PTS, encoded by BCERE0006_RS19045 and unknown genes.
- H+ [extracellular space] + Mn2+ [extracellular space] => H+ [cytosol] + Mn2+ [cytosol]. manganese transport in via proton symport, encoded by BCERE0006_RS08545.
- ATP [cytosol] + H2O [cytosol] + Molybdate [extracellular space] => ADP [cytosol] + H+ [cytosol] + Molybdate [cytosol] + phosphate [cytosol]. molybdate transport via ABC system (EC 3.6.3.29), encoded by BCERE0006_RS08770 or BCERE0006_RS00895.
- ATP [cytosol] + H2O [cytosol] + 3-(n-Morpholino)Propanesulfonic Acid [extracellular space] => ADP [cytosol] + H+ [cytosol] + 3-(n-Morpholino)Propanesulfonic Acid [cytosol] + phosphate [cytosol]. MOPS transport via ABC system, encoded by BCERE0006_RS13420 and BCERE0006_RS13425 and BCERE0006_RS13415.
- Menaquinone 7 [cytosol] => Menaquinone 7 [extracellular space]. Menaquinone 7 secretion, no gene assigned.
- ATP [cytosol] + H2O [cytosol] + methanesulfonate [extracellular space] => ADP [cytosol] + H+ [cytosol] + methanesulfonate [cytosol] + phosphate [cytosol]. methanesulfonate transport via ABC system (periplasm), encoded by BCERE0006_RS13415 and BCERE0006_RS13425 and BCERE0006_RS13420.
- Nicotinate [extracellular space] => Nicotinate [cytosol]. Uptake of Nicotinic Acid, encoded by 526971.3.404.peg.
- H+ [extracellular space] + Sodium [cytosol] <=> H+ [cytosol] + Sodium [extracellular space]. Sodium Proton Antiporter (H:Na Is 1:1), encoded by BCERE0006_RS22780 or (BCERE0006_RS24250 or BCERE0006_RS28165) or (BCERE0006_RS03015 or WP_000399986.1) or ((WP_000399986.1 or BCERE0006_RS03015) and (BCERE0006_RS01580 or WP_000711533.1 or WP_000843981.1 or WP_000253742.1)).
- Ammonium [extracellular space] <=> Ammonium [cytosol]. Transport of Ammonium ion (EC 3.2.1.18), no gene assigned.
- H+ [extracellular space] + Nitrate [extracellular space] => H+ [cytosol] + Nitrate [cytosol]. nitrate transport in via proton symport, encoded by BCERE0006_RS09925.
- Nitrite [cytosol] + Nitrate [extracellular space] => Nitrite [extracellular space] + Nitrate [cytosol]. nitrate transport in via nitrite antiport, encoded by 526971.3.2746_9.peg.
- O2 [extracellular space] => O2 [cytosol]. O2 transport in via diffusion, no gene assigned.
- H+ [extracellular space] + Orotate [extracellular space] => H+ [cytosol] + Orotate [cytosol]. Orotate Transporter, no gene assigned.
- oxalate(2-) [cytosol] => oxalate(2-) [extracellular space]. Oxalate secretion by diffusion, no gene assigned.
- ATP [cytosol] + H2O [cytosol] + Lead [cytosol] => ADP [cytosol] + H+ [cytosol] + Lead [extracellular space] + phosphate [cytosol]. Lead (Pb+2) ABC transporter, encoded by BCERE0006_RS01995 or BCERE0006_RS17405.
- Pimelate [extracellular space] <=> Pimelate [cytosol]. pimelate transport via diffusion, reversible, no gene assigned.
- ATP [cytosol] + H2O [cytosol] + phosphate [extracellular space] => ADP [cytosol] + H+ [cytosol] + 2 phosphate [cytosol]. phosphate transport via ABC system (EC 3.6.3.27), encoded by BCERE0006_RS20125 and (BCERE0006_RS02935 or BCERE0006_RS20140) and (BCERE0006_RS02925 or BCERE0006_RS20130) and (BCERE0006_RS02930 or BCERE0006_RS20135).
- H+ [extracellular space] + phosphate [extracellular space] => H+ [cytosol] + phosphate [cytosol]. PIt6b irreversible, encoded by BCERE0006_RS05420.
- 3 Sodium [extracellular space] + phosphate [extracellular space] => 3 Sodium [cytosol] + phosphate [cytosol]. PIt7ir, encoded by BCERE0006_RS03625.
- Sodium [extracellular space] + (R)-Pantothenate [extracellular space] => Sodium [cytosol] + (R)-Pantothenate [cytosol]. Pantothenate sodium symporter, encoded by 526971.3.4207_1.peg or 526971.3.4275.peg.
- H+ [cytosol] + Diphosphate [cytosol] => H+ [extracellular space] + Diphosphate [extracellular space]. Diphosphate export via proton symport, encoded by BCERE0006_RS05420.
- L-proline [extracellular space] <=> L-proline [cytosol]. Transport of Proline via Pat4, encoded by BCERE0006_RS14125.
- H+ [extracellular space] + L-proline [extracellular space] => H+ [cytosol] + L-proline [cytosol]. L proline transport in via proton symport, encoded by BCERE0006_RS14125.
- Sodium [extracellular space] + L-proline [extracellular space] => Sodium [cytosol] + L-proline [cytosol]. Na+/Proline-L Symporter, encoded by BCERE0006_RS06470.
- ATP [cytosol] + H2O [cytosol] + Putrescine [extracellular space] => ADP [cytosol] + H+ [cytosol] + phosphate [cytosol] + Putrescine [cytosol]. Putrescine-ABC transport (EC 3.6.3.31), encoded by BCERE0006_RS06245 and BCERE0006_RS06250 and unknown genes and BCERE0006_RS06240 and BCERE0006_RS06235.
- H+ [extracellular space] + Riboflavin [extracellular space] <=> H+ [cytosol] + Riboflavin [cytosol]. riboflavin transport in via proton symport reversible, encoded by BCERE0006_RS06825.
- ATP [cytosol] + H2O [cytosol] + Riboflavin [extracellular space] => ADP [cytosol] + H+ [cytosol] + phosphate [cytosol] + Riboflavin [cytosol]. Riboflavin Transport (ATP Dependent), encoded by 526971.3.2026.peg.
- Phosphoenolpyruvate [cytosol] + Salicin [extracellular space] => Pyruvate [cytosol] + Salicin 6-phosphate [cytosol]. salicin transport via PEP:Pyr PTS, encoded by BCERE0006_RS26475 and unknown gene and BCERE0006_RS26475 and BCERE0006_RS19045 and BCERE0006_RS26475.
- Phosphoenolpyruvate [cytosol] + D-glucitol [extracellular space] => Pyruvate [cytosol] + D-Sorbitol 6-phosphate [cytosol]. D sorbitol transport via PEPPyr PTS, encoded by unknown genes and BCERE0006_RS19045.
- H+ [extracellular space] + sulfate [extracellular space] <=> H+ [cytosol] + sulfate [cytosol]. sulfate transport in via proton symport, encoded by BCERE0006_RS04040 or BCERE0006_RS03245 or BCERE0006_RS15890.
- ATP [cytosol] + H2O [cytosol] + Spermidine [extracellular space] => ADP [cytosol] + H+ [cytosol] + phosphate [cytosol] + Spermidine [cytosol]. spermidine transport via ABC system (EC 3.6.3.31), encoded by unknown genes and BCERE0006_RS06250 and BCERE0006_RS06245 and BCERE0006_RS06240 and BCERE0006_RS06235 and unknown gene.
- 2 H+ [extracellular space] + Succinate [extracellular space] => 2 H+ [cytosol] + Succinate [cytosol]. succinate transport via proton symport (2 H), encoded by BCERE0006_RS17300.
- H+ [extracellular space] + Succinate [extracellular space] <=> H+ [cytosol] + Succinate [cytosol]. succinate transport via proton symport, no gene assigned.
- Phosphoenolpyruvate [cytosol] + Sucrose [extracellular space] => Pyruvate [cytosol] + Sucrose 6-phosphate [cytosol]. sucrose transport via PEP:Pyr PTS (EC 2.7.1.69), encoded by unknown genes and BCERE0006_RS19045.
- ATP [cytosol] + H2O [cytosol] + sulfoacetate [extracellular space] => ADP [cytosol] + H+ [cytosol] + phosphate [cytosol] + sulfoacetate [cytosol]. sulfoacetate transport via ABC system, encoded by BCERE0006_RS13415 and BCERE0006_RS13425 and BCERE0006_RS13420.
- ATP [cytosol] + H2O [cytosol] + Taurine [extracellular space] => ADP [cytosol] + H+ [cytosol] + phosphate [cytosol] + Taurine [cytosol]. taurine transport via ABC system (EC 3.6.3.36), encoded by BCERE0006_RS13415 and BCERE0006_RS13420 and BCERE0006_RS13425.
- ATP [cytosol] + H2O [cytosol] + Thiamin [extracellular space] => ADP [cytosol] + H+ [cytosol] + phosphate [cytosol] + Thiamin [cytosol]. thiamine transport via ABC system, encoded by 526971.3.1247_25.peg or 526971.3.1248_24.peg or 526971.3.1249_23.peg or 526971.3.5616_25.peg or 526971.3.728_25.peg or 526971.3.729_23.peg or 526971.3.730_24.peg.
- H+ [extracellular space] + L-threonine [extracellular space] <=> H+ [cytosol] + L-threonine [cytosol]. L-threonine reversible transport via proton symport, no gene assigned.
- Phosphoenolpyruvate [cytosol] + Trehalose [extracellular space] => Pyruvate [cytosol] + alpha,alpha-Trehalose 6-phosphate [cytosol]. trehalose transport via PEP:Pyr PTS (EC 2.7.1.69), encoded by BCERE0006_RS02540 and unknown gene and BCERE0006_RS19045 and BCERE0006_RS02540.
- H+ [extracellular space] + L-tyrosine [extracellular space] <=> H+ [cytosol] + L-tyrosine [cytosol]. L-tyrosine reversible transport via proton symport, no gene assigned.
- H+ [extracellular space] + uracil [extracellular space] => H+ [cytosol] + uracil [cytosol]. uracil transport in via proton symport, encoded by BCERE0006_RS18235.
- ATP [cytosol] + H2O [cytosol] + L-valine [extracellular space] => ADP [cytosol] + H+ [cytosol] + phosphate [cytosol] + L-valine [cytosol]. L-valine transport via ABC system, encoded by 526971.3.2502_26.peg or 526971.3.2503_23.peg or 526971.3.2504_24.peg or 526971.3.2505_25.peg or 526971.3.2506_22.peg.
- H+ [extracellular space] + L-valine [extracellular space] <=> H+ [cytosol] + L-valine [cytosol]. L-valine reversible transport via proton symport, encoded by BCERE0006_RS05475 or BCERE0006_RS08765 or BCERE0006_RS22295 or BCERE0006_RS03710 or BCERE0006_RS03060 or BCERE0006_RS09700.
- Sodium [extracellular space] + L-valine [extracellular space] => Sodium [cytosol] + L-valine [cytosol]. L-Valine Transport in via Sodium Symport, encoded by 526971.3.1201_28.peg or 526971.3.1202_27.peg or 526971.3.1375_27.peg or 526971.3.1750_27.peg or 526971.3.2433_27.peg or 526971.3.2699_27.peg or 526971.3.5420_27.peg.
- H+ [extracellular space] + Xanthine [extracellular space] => H+ [cytosol] + Xanthine [cytosol]. xanthine transport in via proton symport, encoded by 526971.3.2117.peg or 526971.3.380.peg or 526971.3.47.peg.
- L-glutamate [extracellular space] + Sodium [extracellular space] => L-glutamate [cytosol] + Sodium [cytosol]. Major Facilitator (Mfs) Tcdb:2.A.18.6.3, encoded by BCERE0006_RS05730 or BCERE0006_RS24605.
- Chloride [extracellular space] <=> Chloride [cytosol]. Major Facilitator(MFS) TCDB:2.A.1.14.6, encoded by BCERE0006_RS25720 or WP_000185589.1.
- H+ [extracellular space] + L-serine [extracellular space] => H+ [cytosol] + L-serine [cytosol]. Major Facilitator (Mfs) Tcdb:2.A.18.8.1, encoded by BCERE0006_RS03045 or (BCERE0006_RS15905 or BCERE0006_RS11245).
- L-serine [extracellular space] <=> L-serine [cytosol]. Major Facilitator (Mfs) Tcdb:2.A.1.44.1, encoded by 526971.3.3024_11.peg or 526971.3.4045_11.peg.
- 7-Aminoclonazepam [extracellular space] <=> 7-Aminoclonazepam [cytosol]. 7-Aminoclonazepam transport, reversible, hypothetical reaction, no gene assigned.
- 7-Amino Nitrozepam [extracellular space] <=> 7-Amino Nitrozepam [cytosol]. 7-Amino Nitrozepam transport, reversible, hypothetical reaction, no gene assigned.
- Chloramphenicol [extracellular space] <=> Chloramphenicol [cytosol]. Chloramphenicol transport, reversible, hypothetical reaction, no gene assigned.
- Clonazepam [extracellular space] <=> Clonazepam [cytosol]. Clonazepam transport, reversible, hypothetical reaction, no gene assigned.
- Nitrosochloramphenicol [extracellular space] <=> Nitrosochloramphenicol [cytosol]. Nitrosochloramphenicol transport, reversible, hypothetical reaction, no gene assigned.
- Nitrazepam, Benzalin, Neozepam [extracellular space] <=> Nitrazepam, Benzalin, Neozepam [cytosol]. Nitrazepam transport, reversible, hypothetical reaction, no gene assigned.
- ATP [cytosol] + Cu2+ [extracellular space] + H2O [cytosol] => ADP [cytosol] + Cu2+ [cytosol] + H+ [cytosol] + phosphate [cytosol]. Copper transport via ABC system (EC 3.6.3.4), encoded by BCERE0006_RS17405 or BCERE0006_RS01995.
- ATP [cytosol] + Cu2+ [cytosol] + H2O [cytosol] => ADP [cytosol] + Cu2+ [extracellular space] + H+ [cytosol] + phosphate [cytosol]. Copper export via ATPase (EC 3.6.3, 3.6.3.4), encoded by BCERE0006_RS01995 or BCERE0006_RS17405.
- ATP [cytosol] + H2O [cytosol] + magnesium [extracellular space] => ADP [cytosol] + H+ [cytosol] + magnesium [cytosol] + phosphate [cytosol]. magnesium transport via ABC system (EC 3.6.3.2), no gene assigned.
- magnesium [cytosol] <=> magnesium [extracellular space]. magnesium transport in/out via permease (no H+), encoded by WP_000932392.1 or (WP_002008459.1 or BCERE0006_RS09455 or BCERE0006_RS19230 or BCERE0006_RS14370).
- ATP [cytosol] + H2O [cytosol] + D-ribose [cytosol] => ADP [cytosol] + H+ [cytosol] + phosphate [cytosol] + D-ribose [extracellular space]. D-ribose transport out via ABC system, encoded by BCERE0006_RS03165 and BCERE0006_RS03180 and (BCERE0006_RS03170 or BCERE0006_RS14515) and (BCERE0006_RS14510 or BCERE0006_RS03175).
- ATP [cytosol] + H2O [cytosol] + D-ribose [extracellular space] => ADP [cytosol] + H+ [cytosol] + phosphate [cytosol] + D-ribose [cytosol]. D-ribose transport via ABC system (EC 3.6.3.17), encoded by (BCERE0006_RS03175 or BCERE0006_RS14510) and (BCERE0006_RS03170 or BCERE0006_RS14515) and BCERE0006_RS03180 and BCERE0006_RS03165.

Subsystem: Transport, extracellular